Reactions with no subsystem in Ruminococcaceae nov ERR1022443
Subsystem of AGORA2 Ruminococcaceae nov ERR1022443, a genome-scale metabolic model of Ruminococcaceae nov ERR1022443, version 2.01. It holds 9 reactions and 5 genes.

1. ATP synthase (four protons for one ATP), EC 3.6.3.14
   ADP [cytosol] + 4 proton [extracellular space] + hydrogenphosphate [cytosol] => ATP [cytosol] + Water [cytosol] + 3 proton [cytosol]

2. cytochrome oxidase bd (ubiquinol-8: 2 protons), EC 1.10.3.14
   2 proton [cytosol] + 0.5 O2 [cytosol] + Ubiquinol-8 [cytosol] => Water [cytosol] + 2 proton [extracellular space] + Ubiquinone-8 [cytosol]
   Genes: unknown genes and ERR1022443.contigs.RAST.CDS.2461

3. Dimethyl sulfoxide reductase (Menaquinol 8), EC 1.8.5.3
   Dimethyl sulfoxide + Menaquinol 8 => Dimethyl sulfide + Water + Menaquinone 8  (cytosol)
   Genes: unknown gene and ERR1022443.contigs.RAST.CDS.1426 and unknown gene

4. bio1
   0.0030965 10-Formyltetrahydrofolate + 0.0030965 2-Demethylmenaquinone 8 + 0.0030965 5-Methyltetrahydrofolate + 0.0030965 acyl carrier protein + 0.025011 Peptidoglycan polymer (n subunits) + 0.0030965 Adenosylcobalamin + 0.42793 L-alanine + 0.0030965 S-Adenosyl-L-methionine + 0.2467 L-arginine + 0.20083 L-asparagine + 0.20083 L-aspartate + 40.1102 ATP + 0.0030965 calcium(2+) + 0.0030965 Chloride + 0.010648 cardiolipin (tetraoctadecanoyl, n-C18:0) + 0.010648 cardiolipin (14-methyl-hexadecanoyl, anteiso-C17) + 0.010648 cardiolipin (15-methyl-hexadecanoyl, iso-C17) + 0.0030965 Coenzyme A + 0.0030965 Co2+ + 0.084104 CTP + 0.0030965 Cu2+ + 0.076147 L-cysteine + 0.015986 dATP + 0.016055 dCTP + 0.016055 dGTP + DNA replication + 0.015986 dTTP + 0.0030965 Flavin adenine dinucleotide oxidized + 0.0030965 Fe2+ + 0.0030965 Fe3+ + 0.21909 L-glutamine + 0.21909 L-glutamate + 0.50987 Glycine + 0.001806 glycerol teichoic acid (n=45), linked, unsubstituted + 0.001806 glycerol teichoic acid (n=45), linked, D-ala substituted + 0.001806 glycerol teichoic acid (n=45), linked, glucose substituted + 0.0030965 Reduced glutathione + 0.13541 GTP + 35.5403 Water + 0.079264 L-histidine + 0.2418 L-isoleucine + 0.0030965 potassium + 0.37539 L-leucine + 0.28544 L-lysine + 0.1278 L-methionine + 0.0030965 magnesium + 0.0030965 Mn2+ + 0.0030965 Menaquinone 8 + 0.0030965 Nicotinamide adenine dinucleotide + 0.0030965 Nicotinamide adenine dinucleotide phosphate + 0.010648 phosphatidylethanolamine (dioctadecanoyl, n-C18:0) + 0.010648 Phosphatidylethanolamine (14-methyl-hexadecanoyl, anteiso-C17) + 0.010648 Phosphatidylethanolamine (15-methyl-hexadecanoyl, iso-C17) + 0.010648 Phosphatidylglycerol (dioctadecanoyl, n-C18:0) + 0.010648 Phosphatidylglycerol (14-methyl-hexadecanoyl, anteiso-C17) + 0.010648 Phosphatidylglycerol (15-methyl-hexadecanoyl, iso-C17) + 0.15452 L-phenylalanine + 0.0030965 Protoheme + 0.18435 L-proline + Protein biosynthesis + 0.0030965 Putrescine + 0.0030965 Pyridoxal 5-phosphate + 0.0030965 Ubiquinone-8 + 0.0030965 Riboflavin + RNA transcription + 0.17946 L-serine + 0.0030965 Siroheme + 0.0030965 sulfate + 0.0030965 Spermidine + 0.001885 minor teichoic acid (acetylgalactosamine glucose phosphate, n=30) + 0.001806 teichuronic acid (GlcA + GalNac, 45 repeating unit) + 0.0030965 5,6,7,8-Tetrahydrofolate + 0.0030965 Thiamine diphosphate + 0.21107 L-threonine + 0.047202 L-tryptophan + 0.12068 L-tyrosine + 0.025011 Undecaprenyl diphosphate + 0.001806 UDP-D-glucuronate + 0.090832 UTP + 0.35223 L-valine + 0.0030965 Zinc => 0.025011 Peptidoglycan polymer (n-1 subunits) + 40 ADP + 0.0030965 apoprotein + Produced biomass + 0.0030965 Cobinamide + 0.0030965 5,6-Dimethylbenzimidazole + 40 proton + 39.9969 hydrogenphosphate + 0.4846 Diphosphate  (cytosol)

5. Dimethyl sulfoxide reductase (Demethylmenaquinol 8), EC 1.8.5.3
   2-Demethylmenaquinol 8 + Dimethyl sulfoxide => 2-Demethylmenaquinone 8 + Dimethyl sulfide + Water  (cytosol)
   Genes: unknown gene and ERR1022443.contigs.RAST.CDS.1426 and unknown gene

6. nitrite Reductase (NADH), EC 1.7.1.15
   5 proton + 3 Nicotinamide adenine dinucleotide - reduced + Nitrite => 2 Water + 3 Nicotinamide adenine dinucleotide + Ammonium  (cytosol)
   Genes: ERR1022443.contigs.RAST.CDS.1502 or (ERR1022443.contigs.RAST.CDS.1425 or ERR1022443.contigs.RAST.CDS.1503)

7. Nitrite reductase (NADP), EC 1.7.1.4
   5 proton + 3 Nicotinamide adenine dinucleotide phosphate - reduced + Nitrite => 2 Water + 3 Nicotinamide adenine dinucleotide phosphate + Ammonium  (cytosol)
   Genes: ERR1022443.contigs.RAST.CDS.1502 or (ERR1022443.contigs.RAST.CDS.1425 or ERR1022443.contigs.RAST.CDS.1503)

8. Trimethylamine N-oxide reductase (menaquinol 8), EC 1.6.6.9
   proton + Menaquinol 8 + Trimethylamine N-oxide => Water + Menaquinone 8 + trimethylamine  (cytosol)
   Genes: unknown genes and ERR1022443.contigs.RAST.CDS.1426

9. Trimethylamine N-oxide reductase (demethylmenaquinol 8), EC 1.6.6.9
   2-Demethylmenaquinol 8 + proton + Trimethylamine N-oxide => 2-Demethylmenaquinone 8 + Water + trimethylamine  (cytosol)
   Genes: ERR1022443.contigs.RAST.CDS.1426 and unknown genes